# Cardiolipin Biosynthesis CL(18:0/18:1(9Z)/22:5(7Z,10Z,13Z,16Z,19Z)/22:5(4Z,7Z,10Z,13Z,16Z)) (SMP0078396, PW079412)

Organism: Bos taurus
Category: Metabolic

## Description
Cardiolipin (CL) is an important component of the inner mitochondrial membrane where it constitutes about 20% of the total lipid composition. It is essential for the optimal function of numerous enzymes that are involved in mitochondrial energy metabolism. (Wikipedia) Cardiolipin biosynthesis occurs mainly in the mitochondria, but there also exists an alternative synthesis route for CDP-diacylglycerol that takes place in the endoplasmic reticulum. This second route may supplement this pathway. All membrane-localized enzymes are coloured dark green in the image. First, dihydroxyacetone phosphate (or glycerone phosphate) from glycolysis is used by the cytosolic enzyme glycerol-3-phosphate dehydrogenase [NAD(+)] to synthesize sn-glycerol 3-phosphate. Second, the mitochondrial outer membrane enzyme glycerol-3-phosphate acyltransferase esterifies an acyl-group to the sn-1 position of sn-glycerol 3-phosphate to form 1-acyl-sn-glycerol 3-phosphate (lysophosphatidic acid or LPA). Third, the enzyme 1-acyl-sn-glycerol-3-phosphate acyltransferase converts LPA into phosphatidic acid (PA or 1,2-diacyl-sn-glycerol 3-phosphate) by esterifying an acyl-group to the sn-2 position of the glycerol backbone. PA is then transferred to the inner mitochondrial membrane to continue cardiolipin synthesis. Fourth, magnesium-dependent phosphatidate cytidylyltransferase catalyzes the conversion of PA into CDP-diacylglycerol. Fifth, CDP-diacylglycerol--glycerol-3-phosphate 3-phosphatidyltransferase synthesizes phosphatidylglycerophosphate (PGP). Sixth, phosphatidylglycerophosphatase and protein-tyrosine phosphatase dephosphorylates PGP to form phosphatidylglycerol (PG). Last, cardiolipin synthase catalyzes the synthesis of cardiolipin by transferring a phosphatidyl group from a second CDP-diacylglycerol to PG. It requires a divalent metal cation cofactor.

## Reactions and transport
1. NADH + Dihydroxyacetone phosphate + Hydrogen Ion => NAD + Glycerol 3-phosphate; enzyme: Glycerol-3-phosphate dehydrogenase [NAD(+)], cytoplasmic (GPD1)
2. Stearoyl-CoA + Glycerol 3-phosphate => Coenzyme A + LPA(18:0/0:0); enzyme: Dihydroxyacetone phosphate acyltransferase (GNPAT)
3. LPA(18:0/0:0) + Oleoyl-CoA => Coenzyme A + PA(18:0/18:1(9Z)); enzyme: 1-acyl-sn-glycerol-3-phosphate acyltransferase delta (AGPAT4)
4. Transport: PA(18:0/18:1(9Z)) [Mitochondrial Outer Membrane] => PA(18:0/18:1(9Z)) [Mitochondrial Inner Membrane]
5. Cytidine triphosphate + PA(18:0/18:1(9Z)) => CDP-DG(18:0/18:1(9Z)) + Pyrophosphate; enzyme: Phosphatidate cytidylyltransferase 2 (CDS2); EC 2.7.7.41
6. CDP-DG(18:0/18:1(9Z)) + Glycerol 3-phosphate => Cytidine monophosphate + PGP(18:0/18:1(9Z)); enzyme: CDP-diacylglycerol--glycerol-3-phosphate 3-phosphatidyltransferase, mitochondrial (PGS1); EC 2.7.8.5
7. Water + PGP(18:0/18:1(9Z)) => PG(18:0/18:1(9Z)) + Phosphate; enzyme: Protein tyrosine phosphatase, mitochondrial 1 (PTPMT1)
8. PG(18:0/18:1(9Z)) + CDP-DG(22:5(7Z,10Z,13Z,16Z,19Z)/22:5(4Z,7Z,10Z,13Z,16Z)) => Cytidine monophosphate + CL(18:0/18:1(9Z)/22:5(7Z,10Z,13Z,16Z,19Z)/22:5(4Z,7Z,10Z,13Z,16Z)); enzyme: CRLS1 protein (CRLS1)

## Linked pathways
Glycolysis via Dihydroxyacetone phosphate

## Proteins
Glycerol-3-phosphate dehydrogenase [NAD(+)], cytoplasmic (GPD1, Q5EA88); Phosphatidate cytidylyltransferase 2 (CDS2, A0JNC1); Dihydroxyacetone phosphate acyltransferase (GNPAT, A4IF87); CDP-diacylglycerol--glycerol-3-phosphate 3-phosphatidyltransferase, mitochondrial (PGS1, Q2KJ28); CRLS1 protein (CRLS1, A5PJS7); Protein tyrosine phosphatase, mitochondrial 1 (PTPMT1, Q2NKZ7); 1-acyl-sn-glycerol-3-phosphate acyltransferase delta (AGPAT4, Q5E9R2)

## Metabolites
CDP-DG(18:0/18:1(9Z)); CDP-DG(22:5(7Z,10Z,13Z,16Z,19Z)/22:5(4Z,7Z,10Z,13Z,16Z)); CL(18:0/18:1(9Z)/22:5(7Z,10Z,13Z,16Z,19Z)/22:5(4Z,7Z,10Z,13Z,16Z)); Coenzyme A; Cytidine monophosphate; Cytidine triphosphate; Dihydroxyacetone phosphate; Glycerol 3-phosphate; Hydrogen Ion; LPA(18:0/0:0); NAD; NADH; Oleoyl-CoA; PA(18:0/18:1(9Z)); PG(18:0/18:1(9Z)); PGP(18:0/18:1(9Z)); Phosphate; Pyrophosphate; Stearoyl-CoA; Water